A KEGG organism pathway
Organism: Citrobacter sp. Y3 (Prokaryotes > Bacteria > Enterobacteria > Citrobacter)
Projected from a reference pathway through KEGG orthologs, so not all of it need apply to this organism.
Only part of this genome's gene assignments is listed here. (part 1 of 3)

Reaction sequence 1:
(1) L-Glutamate <=> L-Glutamyl-tRNA(Glu). tRNA(Glu) + L-Glutamate + ATP <=> L-Glutamyl-tRNA(Glu) + Diphosphate + AMP (R05578, EC 6.1.1.17). Catalysed by glutamyl-tRNA synthetase: gltX (HAP28_18180).
(2) L-Glutamyl-tRNA(Glu) <=> (S)-4-Amino-5-oxopentanoate. L-Glutamyl-tRNA(Glu) + NADPH + H+ <=> (S)-4-Amino-5-oxopentanoate + tRNA(Glu) + NADP+ (R04109, EC 1.2.1.70). Catalysed by glutamyl-tRNA reductase: hemA (HAP28_13305).
(3) (S)-4-Amino-5-oxopentanoate <=> 5-Aminolevulinate. 5-Aminolevulinate <=> (S)-4-Amino-5-oxopentanoate (R02272, EC 5.4.3.8). Catalysed by glutamate-1-semialdehyde 2,1-aminomutase: hemL (HAP28_05745).
(4) 5-Aminolevulinate <=> Porphobilinogen. 2 5-Aminolevulinate <=> Porphobilinogen + 2 H2O (R00036, EC 4.2.1.24). Catalysed by porphobilinogen synthase: hemB (HAP28_06425).
(5) Porphobilinogen <=> Hydroxymethylbilane. 4 Porphobilinogen + H2O <=> Hydroxymethylbilane + 4 Ammonia (R00084, EC 2.5.1.61). Catalysed by hydroxymethylbilane synthase: hemC (HAP28_24815).
(6) Hydroxymethylbilane <=> Uroporphyrinogen III. Hydroxymethylbilane <=> Uroporphyrinogen III + H2O (R03165, EC 4.2.1.75). Catalysed by uroporphyrinogen-III synthase: hemD (HAP28_24820).
(7) Uroporphyrinogen III <=> Coproporphyrinogen III. Uroporphyrinogen III <=> Coproporphyrinogen III + 4 CO2 (R03197, EC 4.1.1.37). Catalysed by uroporphyrinogen decarboxylase: hemE (HAP28_23505).
(8) Coproporphyrinogen III <=> Protoporphyrinogen IX. Coproporphyrinogen III + Oxygen <=> Protoporphyrinogen IX + 2 CO2 + 2 H2O (R03220, EC 1.3.3.3). Catalysed by coproporphyrinogen III oxidase: hemF (HAP28_18380). Alternatively: Coproporphyrinogen III + 2 S-Adenosyl-L-methionine <=> Protoporphyrinogen IX + 2 CO2 + 2 L-Methionine + 2 5'-Deoxyadenosine (R06895, EC 1.3.98.3). Catalysed by oxygen-independent coproporphyrinogen III oxidase: hemN (HAP28_24545).
(9) Protoporphyrinogen IX <=> Protoporphyrin. Protoporphyrinogen IX + 3 Quinone <=> Protoporphyrin + 3 Hydroquinone (R09489, EC 1.3.5.3). Catalysed by menaquinone-dependent protoporphyrinogen oxidase: hemG (HAP28_24620).
(10) Protoporphyrin <=> Heme. Protoporphyrin + Fe2+ <=> Heme + 2 H+ (R00310, EC 4.98.1.1). Catalysed by protoporphyrin/coproporphyrin ferrochelatase: hemH (HAP28_07050).

Reaction sequence 2:
(1) Pyruvate <=> (S)-2-Acetolactate. (S)-2-Acetolactate + CO2 <=> 2 Pyruvate (R00226, EC 2.2.1.6). Catalysed by acetolactate synthase I/III small subunit: ilvN (HAP28_00145), ilvN (HAP28_05375); acetolactate synthase II small subunit: ilvM (HAP28_25025).
(2) (S)-2-Acetolactate <=> 3-Hydroxy-3-methyl-2-oxobutanoic acid (R05071, EC 1.1.1.86). Catalysed by ketol-acid reductoisomerase: ilvC (HAP28_24970).
(3) 3-Hydroxy-3-methyl-2-oxobutanoic acid <=> (R)-2,3-Dihydroxy-3-methylbutanoate. (R)-2,3-Dihydroxy-3-methylbutanoate + NADP+ <=> 3-Hydroxy-3-methyl-2-oxobutanoic acid + NADPH + H+ (R04440, EC 1.1.1.86). Catalysed by ketol-acid reductoisomerase: ilvC.
Alternative to steps 2-3: (S)-2-Acetolactate => (R)-2,3-Dihydroxy-3-methylbutanoate. (R)-2,3-Dihydroxy-3-methylbutanoate + NADP+ <=> (S)-2-Acetolactate + NADPH + H+ (R04439, EC 1.1.1.86). Catalysed by ketol-acid reductoisomerase: ilvC.
(4) (R)-2,3-Dihydroxy-3-methylbutanoate <=> 3-Methyl-2-oxobutanoic acid. (R)-2,3-Dihydroxy-3-methylbutanoate <=> 3-Methyl-2-oxobutanoic acid + H2O (R04441, EC 4.2.1.9). Catalysed by dihydroxy-acid dehydratase: HAP28_01805.
(5) 3-Methyl-2-oxobutanoic acid <=> L-Valine. L-Valine + 2-Oxoglutarate <=> 3-Methyl-2-oxobutanoic acid + L-Glutamate (R01214, EC 2.6.1.42). Catalysed by branched-chain amino acid aminotransferase: ilvE (HAP28_25020).
(6) New starting compound: 2-Oxobutanoate <=> (S)-2-Aceto-2-hydroxybutanoate. Pyruvate + 2-Oxobutanoate <=> (S)-2-Aceto-2-hydroxybutanoate + CO2 (R08648, EC 2.2.1.6). Catalysed by acetolactate synthase I/III small subunit: ilvN; acetolactate synthase II small subunit: ilvM.
(7) (S)-2-Aceto-2-hydroxybutanoate <=> (R)-3-Hydroxy-3-methyl-2-oxopentanoate (R05069, EC 1.1.1.86). Catalysed by ketol-acid reductoisomerase: ilvC.
(8) (R)-3-Hydroxy-3-methyl-2-oxopentanoate <=> (R)-2,3-Dihydroxy-3-methylpentanoate. (R)-2,3-Dihydroxy-3-methylpentanoate + NADP+ <=> (R)-3-Hydroxy-3-methyl-2-oxopentanoate + NADPH + H+ (R05068, EC 1.1.1.86). Catalysed by ketol-acid reductoisomerase: ilvC.
(9) (R)-2,3-Dihydroxy-3-methylpentanoate <=> (S)-3-Methyl-2-oxopentanoic acid. (R)-2,3-Dihydroxy-3-methylpentanoate <=> (S)-3-Methyl-2-oxopentanoic acid + H2O (R05070, EC 4.2.1.9). Catalysed by dihydroxy-acid dehydratase: HAP28_01805.
(10) (S)-3-Methyl-2-oxopentanoic acid <=> L-Isoleucine. L-Isoleucine + 2-Oxoglutarate <=> (S)-3-Methyl-2-oxopentanoic acid + L-Glutamate (R02199, EC 2.6.1.42). Catalysed by branched-chain amino acid aminotransferase: ilvE.

Reaction sequence 3:
(1) 5-Phospho-alpha-D-ribose 1-diphosphate <=> 1-(5-Phospho-D-ribosyl)-ATP. 1-(5-Phospho-D-ribosyl)-ATP + Diphosphate <=> ATP + 5-Phospho-alpha-D-ribose 1-diphosphate (R01071, EC 2.4.2.17). Catalysed by ATP phosphoribosyltransferase: hisG (HAP28_16090).
(2) 1-(5-Phospho-D-ribosyl)-ATP <=> Phosphoribosyl-AMP. 1-(5-Phospho-D-ribosyl)-ATP + H2O <=> Phosphoribosyl-AMP + Diphosphate (R04035, EC 3.6.1.31). Catalysed by phosphoribosyl-AMP cyclohydrolase / phosphoribosyl-ATP pyrophosphohydrolase: HAP28_16125.
(3) Phosphoribosyl-AMP <=> 5-(5-Phospho-D-ribosylaminoformimino)-1-(5-phosphoribosyl)-imidazole-4-carboxamide. Phosphoribosyl-AMP + H2O <=> 5-(5-Phospho-D-ribosylaminoformimino)-1-(5-phosphoribosyl)-imidazole-4-carboxamide (R04037, EC 3.5.4.19). Catalysed by phosphoribosyl-AMP cyclohydrolase / phosphoribosyl-ATP pyrophosphohydrolase: HAP28_16125.
(4) 5-(5-Phospho-D-ribosylaminoformimino)-1-(5-phosphoribosyl)-imidazole-4-carboxamide <=> N-(5'-Phospho-D-1'-ribulosylformimino)-5-amino-1-(5''-phospho-D-ribosyl)-4-imidazolecarboxamide (R04640, EC 5.3.1.16). Catalysed by phosphoribosylformimino-5-aminoimidazole carboxamide ribotide isomerase: hisA (HAP28_16115).
(5) N-(5'-Phospho-D-1'-ribulosylformimino)-5-amino-1-(5''-phospho-D-ribosyl)-4-imidazolecarboxamide <=> D-erythro-1-(Imidazol-4-yl)glycerol 3-phosphate. N-(5'-Phospho-D-1'-ribulosylformimino)-5-amino-1-(5''-phospho-D-ribosyl)-4-imidazolecarboxamide + L-Glutamine <=> D-erythro-1-(Imidazol-4-yl)glycerol 3-phosphate + 1-(5'-Phosphoribosyl)-5-amino-4-imidazolecarboxamide + L-Glutamate (R04558, EC 4.3.2.10). Catalysed by imidazole glycerol-phosphate synthase subunit HisF: hisF (HAP28_16120); imidazole glycerol-phosphate synthase subunit HisH: hisH (HAP28_16110).
(6) D-erythro-1-(Imidazol-4-yl)glycerol 3-phosphate <=> 3-(Imidazol-4-yl)-2-oxopropyl phosphate. D-erythro-1-(Imidazol-4-yl)glycerol 3-phosphate <=> 3-(Imidazol-4-yl)-2-oxopropyl phosphate + H2O (R03457, EC 4.2.1.19). Catalysed by imidazoleglycerol-phosphate dehydratase / histidinol-phosphatase: hisB (HAP28_16105).
(7) 3-(Imidazol-4-yl)-2-oxopropyl phosphate <=> L-Histidinol phosphate. L-Histidinol phosphate + 2-Oxoglutarate <=> 3-(Imidazol-4-yl)-2-oxopropyl phosphate + L-Glutamate (R03243, EC 2.6.1.9). Catalysed by histidinol-phosphate aminotransferase: hisC (HAP28_16100).
(8) L-Histidinol phosphate <=> L-Histidinol. L-Histidinol phosphate + H2O <=> L-Histidinol + Orthophosphate (R03013, EC 3.1.3.15). Catalysed by imidazoleglycerol-phosphate dehydratase / histidinol-phosphatase: hisB.
(9) L-Histidinol <=> L-Histidinal. L-Histidinol + NAD+ <=> L-Histidinal + NADH + H+ (R03012, EC 1.1.1.23). Catalysed by histidinol dehydrogenase: hisD (HAP28_16095).
(10) L-Histidinal <=> L-Histidine. L-Histidinal + H2O + NAD+ <=> L-Histidine + NADH + H+ (R01163, EC 1.1.1.23). Catalysed by histidinol dehydrogenase: hisD.

Reaction sequence 4:
(1) Chorismate <=> Isochorismate (R01717, EC 5.4.4.2). Catalysed by menaquinone-specific isochorismate synthase: menF (HAP28_17185).
(2) Isochorismate <=> 2-Succinyl-5-enolpyruvyl-6-hydroxy-3-cyclohexene-1-carboxylate. Isochorismate + 2-Oxoglutarate <=> 2-Succinyl-5-enolpyruvyl-6-hydroxy-3-cyclohexene-1-carboxylate + CO2 (R08165, EC 2.2.1.9). Catalysed by 2-succinyl-5-enolpyruvyl-6-hydroxy-3-cyclohexene-1-carboxylate synthase: menD (HAP28_17180).
(3) 2-Succinyl-5-enolpyruvyl-6-hydroxy-3-cyclohexene-1-carboxylate <=> (1R,6R)-6-Hydroxy-2-succinylcyclohexa-2,4-diene-1-carboxylate. 2-Succinyl-5-enolpyruvyl-6-hydroxy-3-cyclohexene-1-carboxylate <=> (1R,6R)-6-Hydroxy-2-succinylcyclohexa-2,4-diene-1-carboxylate + Pyruvate (R08166, EC 4.2.99.20). Catalysed by 2-succinyl-6-hydroxy-2,4-cyclohexadiene-1-carboxylate synthase: menH (HAP28_17175).
(4) (1R,6R)-6-Hydroxy-2-succinylcyclohexa-2,4-diene-1-carboxylate <=> 2-Succinylbenzoate. 2-Succinylbenzoate + H2O <=> (1R,6R)-6-Hydroxy-2-succinylcyclohexa-2,4-diene-1-carboxylate (R04031, EC 4.2.1.113). Catalysed by o-succinylbenzoate synthase: menC (HAP28_17165).
(5) 2-Succinylbenzoate <=> 2-Succinylbenzoyl-CoA. ATP + 2-Succinylbenzoate + CoA <=> AMP + Diphosphate + 2-Succinylbenzoyl-CoA (R04030, EC 6.2.1.26). Catalysed by o-succinylbenzoate---CoA ligase: menE (HAP28_17160).
(6) 2-Succinylbenzoyl-CoA <=> 1,4-Dihydroxy-2-naphthoyl-CoA. 2-Succinylbenzoyl-CoA <=> 1,4-Dihydroxy-2-naphthoyl-CoA + H2O (R07263, EC 4.1.3.36). Catalysed by naphthoate synthase: menB (HAP28_17170).
(7) 1,4-Dihydroxy-2-naphthoyl-CoA <=> 1,4-Dihydroxy-2-naphthoate. 1,4-Dihydroxy-2-naphthoyl-CoA + H2O <=> 1,4-Dihydroxy-2-naphthoate + CoA (R07262, EC 3.1.2.28). Catalysed by 1,4-dihydroxy-2-naphthoyl-CoA hydrolase: menI (HAP28_11130).
(8) 1,4-Dihydroxy-2-naphthoate + all-trans-Polyprenyl diphosphate <=> Demethylmenaquinol. all-trans-Polyprenyl diphosphate + 1,4-Dihydroxy-2-naphthoate <=> Demethylmenaquinol + Diphosphate + CO2 (R10757, EC 2.5.1.74). Catalysed by 1,4-dihydroxy-2-naphthoate polyprenyltransferase: menA (HAP28_23900).
(9) Demethylmenaquinol <=> Menaquinol. Demethylmenaquinol + S-Adenosyl-L-methionine <=> Menaquinol + S-Adenosyl-L-homocysteine (R09736, EC 2.1.1.163). Catalysed by demethylmenaquinone methyltransferase / 2-methoxy-6-polyprenyl-1,4-benzoquinol methylase: ubiE (HAP28_24695).

Reaction sequence 5:
(1) Chorismate <=> 4-Hydroxybenzoate. 4-Hydroxybenzoate + Pyruvate <=> Chorismate (R01302, EC 4.1.3.40). Catalysed by chorismate lyase: ubiC (HAP28_23195).
(2) 4-Hydroxybenzoate + all-trans-Polyprenyl diphosphate <=> 4-Hydroxy-3-polyprenylbenzoate. all-trans-Polyprenyl diphosphate + 4-Hydroxybenzoate <=> 4-Hydroxy-3-polyprenylbenzoate + Diphosphate (R05000, EC 2.5.1.39). Catalysed by 4-hydroxybenzoate polyprenyltransferase: ubiA (HAP28_23190).
(3) 4-Hydroxy-3-polyprenylbenzoate <=> 2-Polyprenylphenol. 2-Polyprenylphenol + CO2 <=> 4-Hydroxy-3-polyprenylbenzoate (R04985, EC 4.1.1.98). Catalysed by 4-hydroxy-3-polyprenylbenzoate decarboxylase: ubiD (HAP28_24655).
(4) 2-Polyprenylphenol <=> 2-Polyprenyl-6-hydroxyphenol. 2-Polyprenylphenol + NADPH + H+ + Oxygen <=> 2-Polyprenyl-6-hydroxyphenol + NADP+ + H2O (R08768, EC 1.14.13.240). Catalysed by 2-polyprenylphenol 6-hydroxylase: ubiI (HAP28_21220).
(5) 2-Polyprenyl-6-hydroxyphenol <=> 2-Polyprenyl-6-methoxyphenol. 2-Polyprenyl-6-hydroxyphenol + S-Adenosyl-L-methionine <=> 2-Polyprenyl-6-methoxyphenol + S-Adenosyl-L-homocysteine (R08769, EC 2.1.1.222). Catalysed by 2-polyprenyl-6-hydroxyphenyl methylase / 3-demethylubiquinone-9 3-methyltransferase: ubiG (HAP28_17025).
(6) 2-Polyprenyl-6-methoxyphenol <=> 2-Methoxy-6-all-trans-polyprenyl-1,4-benzoquinol. 2-Polyprenyl-6-methoxyphenol + Oxygen <=> 2-Methoxy-6-all-trans-polyprenyl-1,4-benzoquinol + H2O (R12658, EC 1.14.13.-). Catalysed by 2-octaprenyl-6-methoxyphenol hydroxylase: ubiH (HAP28_21225).
(7) 2-Methoxy-6-all-trans-polyprenyl-1,4-benzoquinol <=> 5-Methoxy-2-methyl-3-(all-trans-polyprenyl)benzene-1,4-diol. S-Adenosyl-L-methionine + 2-Methoxy-6-all-trans-polyprenyl-1,4-benzoquinol <=> S-Adenosyl-L-homocysteine + 5-Methoxy-2-methyl-3-(all-trans-polyprenyl)benzene-1,4-diol (R09737, EC 2.1.1.201). Catalysed by demethylmenaquinone methyltransferase / 2-methoxy-6-polyprenyl-1,4-benzoquinol methylase: ubiE.
(8) 5-Methoxy-2-methyl-3-(all-trans-polyprenyl)benzene-1,4-diol <=> 3-Demethylubiquinol. 5-Methoxy-2-methyl-3-(all-trans-polyprenyl)benzene-1,4-diol + Reduced acceptor + Oxygen <=> 3-Demethylubiquinol + Acceptor + H2O (R12067, EC 1.14.99.60). Catalysed by 3-demethoxyubiquinol 3-hydroxylase: ubiF (HAP28_07870).
(9) 3-Demethylubiquinol <=> Ubiquinol. S-Adenosyl-L-methionine + 3-Demethylubiquinol <=> S-Adenosyl-L-homocysteine + Ubiquinol (R12657, EC 2.1.1.64). Catalysed by 2-polyprenyl-6-hydroxyphenyl methylase / 3-demethylubiquinone-9 3-methyltransferase: ubiG.

Reaction sequence 6:
(1) D-Glyceraldehyde 3-phosphate + Pyruvate <=> 1-Deoxy-D-xylulose 5-phosphate. Pyruvate + D-Glyceraldehyde 3-phosphate <=> 1-Deoxy-D-xylulose 5-phosphate + CO2 (R05636, EC 2.2.1.7). Catalysed by 1-deoxy-D-xylulose-5-phosphate synthase: dxs (HAP28_06725).
(2) 1-Deoxy-D-xylulose 5-phosphate <=> 2-C-Methyl-D-erythritol 4-phosphate. 2-C-Methyl-D-erythritol 4-phosphate + NADP+ <=> 1-Deoxy-D-xylulose 5-phosphate + NADPH + H+ (R05688, EC 1.1.1.267). Catalysed by 1-deoxy-D-xylulose-5-phosphate reductoisomerase: ispC (HAP28_05830).
(3) 2-C-Methyl-D-erythritol 4-phosphate <=> 4-(Cytidine 5'-diphospho)-2-C-methyl-D-erythritol. 2-C-Methyl-D-erythritol 4-phosphate + CTP <=> 4-(Cytidine 5'-diphospho)-2-C-methyl-D-erythritol + Diphosphate (R05633, EC 2.7.7.60). Catalysed by 2-C-methyl-D-erythritol 4-phosphate cytidylyltransferase: ispD (HAP28_20170).
(4) 4-(Cytidine 5'-diphospho)-2-C-methyl-D-erythritol <=> 2-Phospho-4-(cytidine 5'-diphospho)-2-C-methyl-D-erythritol. 4-(Cytidine 5'-diphospho)-2-C-methyl-D-erythritol + ATP <=> 2-Phospho-4-(cytidine 5'-diphospho)-2-C-methyl-D-erythritol + ADP (R05634, EC 2.7.1.148). Catalysed by 4-diphosphocytidyl-2-C-methyl-D-erythritol kinase: ispE (HAP28_13315).
(5) 2-Phospho-4-(cytidine 5'-diphospho)-2-C-methyl-D-erythritol <=> 2-C-Methyl-D-erythritol 2,4-cyclodiphosphate. 2-Phospho-4-(cytidine 5'-diphospho)-2-C-methyl-D-erythritol <=> 2-C-Methyl-D-erythritol 2,4-cyclodiphosphate + CMP (R05637, EC 4.6.1.12). Catalysed by 2-C-methyl-D-erythritol 2,4-cyclodiphosphate synthase: ispF (HAP28_20165).
(6) 2-C-Methyl-D-erythritol 2,4-cyclodiphosphate <=> 1-Hydroxy-2-methyl-2-butenyl 4-diphosphate. 2-C-Methyl-D-erythritol 2,4-cyclodiphosphate + 2 Reduced ferredoxin <=> 1-Hydroxy-2-methyl-2-butenyl 4-diphosphate + H2O + 2 Oxidized ferredoxin (R08689, EC 1.17.7.1). Catalysed by (E)-4-hydroxy-3-methylbut-2-enyl-diphosphate synthase: ispG (HAP28_18710). Alternatively: 1-Hydroxy-2-methyl-2-butenyl 4-diphosphate + H2O + Oxidized flavodoxin <=> 2-C-Methyl-D-erythritol 2,4-cyclodiphosphate + Reduced flavodoxin (R10859, EC 1.17.7.3). Catalysed by (E)-4-hydroxy-3-methylbut-2-enyl-diphosphate synthase: ispG.
(7) 1-Hydroxy-2-methyl-2-butenyl 4-diphosphate <=> Isopentenyl diphosphate. 1-Hydroxy-2-methyl-2-butenyl 4-diphosphate + 2 Reduced ferredoxin + 2 H+ <=> Isopentenyl diphosphate + 2 Oxidized ferredoxin + H2O (R05884, EC 1.17.7.4). Catalysed by 4-hydroxy-3-methylbut-2-en-1-yl diphosphate reductase: ispH (HAP28_05085).
(8) Isopentenyl diphosphate <=> Dimethylallyl diphosphate (R01123, EC 5.3.3.2). Catalysed by isopentenyl-diphosphate Delta-isomerase: idi (HAP28_21130).

Reaction sequence 7:
(1) L-Glutamyl-tRNA(Glu) <=> (S)-4-Amino-5-oxopentanoate. Reaction R04109 (hemA), as in step 2 of reaction sequence 1.
(2) (S)-4-Amino-5-oxopentanoate <=> 5-Aminolevulinate. Reaction R02272 (hemL), as in step 3 of reaction sequence 1.
(3) 5-Aminolevulinate <=> Porphobilinogen. Reaction R00036 (hemB), as in step 4 of reaction sequence 1.
(4) Porphobilinogen <=> Hydroxymethylbilane. Reaction R00084 (hemC), as in step 5 of reaction sequence 1.
(5) Hydroxymethylbilane <=> Uroporphyrinogen III. Reaction R03165 (hemD), as in step 6 of reaction sequence 1.
(6) Uroporphyrinogen III <=> Precorrin 2. 2 S-Adenosyl-L-methionine + Uroporphyrinogen III <=> 2 S-Adenosyl-L-homocysteine + Precorrin 2 (R03194, EC 2.1.1.107). Catalysed by uroporphyrin-III C-methyltransferase / precorrin-2 dehydrogenase / sirohydrochlorin ferrochelatase: cobA (HAP28_02030); uroporphyrin-III C-methyltransferase: cobA (HAP28_08200); uroporphyrin-III C-methyltransferase: hemX (HAP28_24825).
(7) Precorrin 2 <=> Sirohydrochlorin. Precorrin 2 + NAD+ <=> Sirohydrochlorin + NADH + H+ (R03947, EC 1.3.1.76). Catalysed by uroporphyrin-III C-methyltransferase / precorrin-2 dehydrogenase / sirohydrochlorin ferrochelatase: cobA.
(8) Sirohydrochlorin <=> Siroheme. Siroheme + 2 H+ <=> Fe2+ + Sirohydrochlorin (R02864, EC 4.99.1.4). Catalysed by uroporphyrin-III C-methyltransferase / precorrin-2 dehydrogenase / sirohydrochlorin ferrochelatase: cobA.

Reaction sequence 8:
(1) Phosphoenolpyruvate + D-Erythrose 4-phosphate <=> 2-Dehydro-3-deoxy-D-arabino-heptonate 7-phosphate. Phosphoenolpyruvate + D-Erythrose 4-phosphate + H2O <=> 2-Dehydro-3-deoxy-D-arabino-heptonate 7-phosphate + Orthophosphate (R01826, EC 2.5.1.54). Catalysed by 3-deoxy-7-phosphoheptulonate synthase: aroG (HAP28_08375), aroH (HAP28_11035), aroF (HAP28_19480).
(2) 2-Dehydro-3-deoxy-D-arabino-heptonate 7-phosphate <=> 3-Dehydroquinate. 2-Dehydro-3-deoxy-D-arabino-heptonate 7-phosphate <=> 3-Dehydroquinate + Orthophosphate (R03083, EC 4.2.3.4). Catalysed by 3-dehydroquinate synthase: aroB (HAP28_01995).
(3) 3-Dehydroquinate <=> 3-Dehydroshikimate. 3-Dehydroquinate <=> 3-Dehydroshikimate + H2O (R03084, EC 4.2.1.10). Catalysed by 3-dehydroquinate dehydratase I: aroD (HAP28_11090).
(4) 3-Dehydroshikimate <=> Shikimate. Shikimate + NADP+ <=> 3-Dehydroshikimate + NADPH + H+ (R02413, EC 1.1.1.282). Catalysed by quinate/shikimate dehydrogenase: ydiB (HAP28_11095).
(5) Shikimate <=> Shikimate 3-phosphate. ATP + Shikimate <=> ADP + Shikimate 3-phosphate (R02412, EC 2.7.1.71). Catalysed by shikimate kinase: aroK (HAP28_01990), aroL (HAP28_06515).
(6) Shikimate 3-phosphate <=> 5-O-(1-Carboxyvinyl)-3-phosphoshikimate. Phosphoenolpyruvate + Shikimate 3-phosphate <=> Orthophosphate + 5-O-(1-Carboxyvinyl)-3-phosphoshikimate (R03460, EC 2.5.1.19). Catalysed by 3-phosphoshikimate 1-carboxyvinyltransferase: aroA (HAP28_09205).
(7) 5-O-(1-Carboxyvinyl)-3-phosphoshikimate <=> Chorismate. 5-O-(1-Carboxyvinyl)-3-phosphoshikimate <=> Chorismate + Orthophosphate (R01714, EC 4.2.3.5). Catalysed by chorismate synthase: aroC (HAP28_17590).

Reaction sequence 9 (genes listed for only part of it):
(1) GTP <=> 2,5-Diamino-6-(5-phospho-D-ribosylamino)pyrimidin-4(3H)-one. GTP + 4 H2O <=> Formate + 2,5-Diamino-6-(5-phospho-D-ribosylamino)pyrimidin-4(3H)-one + 2 Orthophosphate (R00425, EC 3.5.4.25). Catalysed by GTP cyclohydrolase II: ribA (HAP28_12940).
(2) 2,5-Diamino-6-(5-phospho-D-ribosylamino)pyrimidin-4(3H)-one <=> 5-Amino-6-(5'-phosphoribosylamino)uracil. 2,5-Diamino-6-(5-phospho-D-ribosylamino)pyrimidin-4(3H)-one + H2O <=> 5-Amino-6-(5'-phosphoribosylamino)uracil + Ammonia (R03459, EC 3.5.4.26). Catalysed by diaminohydroxyphosphoribosylaminopyrimidine deaminase / 5-amino-6-(5-phosphoribosylamino)uracil reductase: ribD (HAP28_06695).
(3) 5-Amino-6-(5'-phosphoribosylamino)uracil <=> 5-Amino-6-(5'-phospho-D-ribitylamino)uracil. 5-Amino-6-(5'-phospho-D-ribitylamino)uracil + NADP+ <=> 5-Amino-6-(5'-phosphoribosylamino)uracil + NADPH + H+ (R03458, EC 1.1.1.193). Catalysed by diaminohydroxyphosphoribosylaminopyrimidine deaminase / 5-amino-6-(5-phosphoribosylamino)uracil reductase: ribD.
(4) 5-Amino-6-(5'-phospho-D-ribitylamino)uracil <=> 5-Amino-6-(1-D-ribitylamino)uracil. 5-Amino-6-(5'-phospho-D-ribitylamino)uracil + H2O <=> 5-Amino-6-(1-D-ribitylamino)uracil + Orthophosphate (R07280, EC 3.1.3.104). Catalysed by FMN hydrolase / 5-amino-6-(5-phospho-D-ribitylamino)uracil phosphatase: yigB (HAP28_24780).
(5) New starting compound: D-Ribulose 5-phosphate <=> L-3,4-Dihydroxybutan-2-one 4-phosphate. D-Ribulose 5-phosphate <=> L-3,4-Dihydroxybutan-2-one 4-phosphate + Formate (R07281, EC 4.1.99.12). Catalysed by 3,4-dihydroxy 2-butanone 4-phosphate synthase: ribB (HAP28_03850).
(6) 5-Amino-6-(1-D-ribitylamino)uracil + L-3,4-Dihydroxybutan-2-one 4-phosphate <=> 6,7-Dimethyl-8-(D-ribityl)lumazine. 5-Amino-6-(1-D-ribitylamino)uracil + L-3,4-Dihydroxybutan-2-one 4-phosphate <=> 6,7-Dimethyl-8-(D-ribityl)lumazine + 2 H2O + Orthophosphate (R04457, EC 2.5.1.78). Catalysed by 6,7-dimethyl-8-ribityllumazine synthase: ribE (HAP28_06700).
(7) 6,7-Dimethyl-8-(D-ribityl)lumazine <=> Riboflavin. Reaction R00066.
(8) Riboflavin <=> FMN. Reaction R00549.
(9) FMN <=> FAD. Reaction R00161.

Reaction sequence 10:
(1) Acetyl-CoA + Oxaloacetate <=> Citrate. Citrate + CoA <=> Acetyl-CoA + H2O + Oxaloacetate (R00351, EC 2.3.3.5). Catalysed by 2-methylcitrate synthase: prpC (HAP28_06320).
(2) Citrate <=> cis-Aconitate. Citrate <=> cis-Aconitate + H2O (R01325, EC 4.2.1.3). Catalysed by aconitate hydratase 2 / 2-methylisocitrate dehydratase: acnB (HAP28_05575); aconitate hydratase A / 2-methylisocitrate dehydratase: acnA (HAP28_12945).
(3) cis-Aconitate <=> Isocitrate. Isocitrate <=> cis-Aconitate + H2O (R01900, EC 4.2.1.3). Catalysed by aconitate hydratase 2 / 2-methylisocitrate dehydratase: acnB; aconitate hydratase A / 2-methylisocitrate dehydratase: acnA.
(4) Isocitrate <=> Glyoxylate. Isocitrate <=> Succinate + Glyoxylate (R00479, EC 4.1.3.1). Catalysed by isocitrate/methylisocitrate lyase: aceA (HAP28_23415).
(5) Acetyl-CoA + Glyoxylate <=> (S)-Malate. (S)-Malate + CoA <=> Acetyl-CoA + H2O + Glyoxylate (R00472, EC 2.3.3.9). Catalysed by malate synthase: aceB (HAP28_23420).
(6) (S)-Malate <=> Oxaloacetate. (S)-Malate + NAD+ <=> Oxaloacetate + NADH + H+ (R00342, EC 1.1.1.37). Catalysed by malate dehydrogenase: mdh (HAP28_02645).

Reaction sequence 11:
(1) L-Aspartate <=> 4-Phospho-L-aspartate. ATP + L-Aspartate <=> ADP + 4-Phospho-L-aspartate (R00480, EC 2.7.2.4). Catalysed by aspartate kinase: lysC (HAP28_23270); bifunctional aspartokinase / homoserine dehydrogenase 1: thrA (HAP28_04970).
(2) 4-Phospho-L-aspartate <=> L-Aspartate 4-semialdehyde. L-Aspartate 4-semialdehyde + Orthophosphate + NADP+ <=> 4-Phospho-L-aspartate + NADPH + H+ (R02291, EC 1.2.1.11). Catalysed by aspartate-semialdehyde dehydrogenase: asd (HAP28_01765).
(3) L-Aspartate 4-semialdehyde <=> L-Homoserine. L-Homoserine + NAD+ <=> L-Aspartate 4-semialdehyde + NADH + H+ (R01773, EC 1.1.1.3). Catalysed by bifunctional aspartokinase / homoserine dehydrogenase 1: thrA. Alternatively: L-Homoserine + NADP+ <=> L-Aspartate 4-semialdehyde + NADPH + H+ (R01775, EC 1.1.1.3). Catalysed by bifunctional aspartokinase / homoserine dehydrogenase 1: thrA.
(4) L-Homoserine <=> O-Phospho-L-homoserine. ATP + L-Homoserine <=> ADP + O-Phospho-L-homoserine (R01771, EC 2.7.1.39). Catalysed by homoserine kinase: thrB (HAP28_04975).
(5) O-Phospho-L-homoserine <=> L-Threonine. O-Phospho-L-homoserine + H2O <=> L-Threonine + Orthophosphate (R01466, EC 4.2.3.1). Catalysed by threonine synthase: thrC (HAP28_04980).

Reaction sequence 12:
(1) L-Valine <=> 3-Methyl-2-oxobutanoic acid. Reaction R01214 (ilvE), as in step 5 of reaction sequence 2.
(2) 3-Methyl-2-oxobutanoic acid <=> 2-Dehydropantoate. 5,10-Methylenetetrahydrofolate + 3-Methyl-2-oxobutanoic acid + H2O <=> Tetrahydrofolate + 2-Dehydropantoate (R01226, EC 2.1.2.11). Catalysed by 3-methyl-2-oxobutanoate hydroxymethyltransferase: panB (HAP28_05680).
(3) 2-Dehydropantoate <=> (R)-Pantoate. (R)-Pantoate + NADP+ <=> 2-Dehydropantoate + NADPH + H+ (R02472, EC 1.1.1.169). Catalysed by 2-dehydropantoate 2-reductase: panE (HAP28_06770).
(4) New starting compound: L-Aspartate <=> beta-Alanine. L-Aspartate <=> beta-Alanine + CO2 (R00489, EC 4.1.1.11). Catalysed by aspartate 1-decarboxylase: panD (HAP28_05670).
(5) (R)-Pantoate + beta-Alanine <=> Pantothenate. ATP + (R)-Pantoate + beta-Alanine <=> AMP + Diphosphate + Pantothenate (R02473, EC 6.3.2.1). Catalysed by pantoate--beta-alanine ligase: panC (HAP28_05675).

Reaction sequence 13:
(1) Chorismate <=> Anthranilate. Chorismate + Ammonia <=> Anthranilate + Pyruvate + H2O (R00985, EC 4.1.3.27). Catalysed by anthranilate synthase/phosphoribosyltransferase: trpD (HAP28_13005). Alternatively: Chorismate + L-Glutamine <=> Anthranilate + Pyruvate + L-Glutamate (R00986, EC 4.1.3.27). Catalysed by anthranilate synthase/phosphoribosyltransferase: trpD.
(2) Anthranilate <=> N-(5-Phospho-D-ribosyl)anthranilate. N-(5-Phospho-D-ribosyl)anthranilate + Diphosphate <=> Anthranilate + 5-Phospho-alpha-D-ribose 1-diphosphate (R01073, EC 2.4.2.18). Catalysed by anthranilate synthase/phosphoribosyltransferase: trpD.

Name of this pathway: Biosynthesis of secondary metabolites - Citrobacter sp. Y3
KEGG pathway ciy01110
Class: Pathway map
